# Ribosome biogenesis in eukaryotes - Plasmodium falciparum HB3
KEGG pathway pfh03008
Organism: Plasmodium falciparum HB3 (Eukaryotes > Protists > Alveolates > Apicomplexans)
Derived from the reference map by orthology, which does not show that the pathway is active here.
Class: Genetic Information Processing > Translation

Ribosomes are the cellular factories responsible for making proteins. In eukaryotes, ribosome biogenesis involves the production and correct assembly of four rRNAs and about 80 ribosomal proteins. It requires hundreds of factors not present in the mature particle. In the absence of these proteins, ribosome biogenesis is stalled and cell growth is terminated even under optimal growth conditions. The primary pre-rRNA transcript is assembled into the 90S pre-ribosome, which contains both 40S and 60S assembly factors. Within this complex, the pre-rRNA is cleaved. pre-60S ribosomes are subjected to several sequential processing steps in the nucleoplasm involving numerous assembly intermediates before it is exported to the cytoplasm and matured into the 60S ribosomal subunit. The pre-40S ribosome is matured to the small ribosomal subunit in the cytoplasm by cleavage.

Genes:
* PFHG_02121: conserved hypothetical protein [K03115]
* PFHG_01739: hypothetical protein similar to protein kinase Ck2-beta [K03115]
* PFHG_04700: casein kinase II [K03097; EC 2.7.11.1]
* PFHG_00649: hypothetical protein [K14545]
* PFHG_04225: conserved hypothetical protein [K14556]
* PFHG_02327: hypothetical protein similar to WD-repeat protein p103 [K14558]
* PFHG_01665: conserved hypothetical protein [K14559]
* PFHG_02539: u3 small nucleolar ribonucleoprotein protein [K14561]
* PFHG_00456: rRNA 2'-O-methyltransferase fibrillarin [K14563; EC 2.1.1.-]
* PFHG_01933: conserved hypothetical protein [K14564]
* PFHG_02656: hypothetical protein similar to snoRNA binding domain [K14565]
* PFHG_04514: centromere/microtubule-binding protein CBF5 [K11131; EC 5.4.99.-]
* PFHG_04482: hypothetical protein [K11128]
* PFHG_00526: hypothetical protein [K11130]
* PFHG_05192: hypothetical protein [K14566]
* PFHG_04997: conserved hypothetical protein [K14568; EC 2.1.1.260]
* PFHG_00349: hypothetical protein [K14569]
* PFHG_01503: conserved hypothetical protein [K14521; EC 2.3.1.-]
* PFHG_02584: hypothetical protein [K01164; EC 3.1.26.5]
* PFHG_00632: conserved hypothetical protein [K03538; EC 3.1.26.5]
* PFHG_01790: conserved hypothetical protein [K14530; EC 3.1.26.5]
* PFHG_01765: conserved hypothetical protein [K12618; EC 3.1.13.-]
* PFHG_00146: conserved hypothetical protein [K12619; EC 3.1.13.-]
* PFHG_00548: hypothetical protein similar to GTP-binding protein [K06943]
* PFHG_02294: hypothetical protein similar to autoantigen ngp-1 [K14537]
* PFHG_02489: hypothetical protein [K14571]
* PFHG_04171: conserved hypothetical protein [K11883]
* PFHG_04048: GTP-binding nuclear protein ran/tc4 [K07936]
* PFHG_02381: hypothetical protein [K14290]
* PFHG_04238: conserved hypothetical protein [K07562]
* PFHG_02838: eukaryotic translation initiation factor 6 [K03264]
* PFHG_03450: conserved hypothetical protein [K14574]
* PFHG_00504: conserved hypothetical protein [K14539; EC 3.6.1.-]
* PFHG_00388: hypothetical protein [K18532; EC 2.7.4.3]
* PFHG_01018: hypothetical protein [K07178; EC 2.7.11.1]
* PFHG_04500: conserved hypothetical protein [K07179; EC 2.7.11.1]
